Lysine metabolism in Enterococcus faecalis B3286
Subsystem of AGORA2 Enterococcus faecalis B3286, a genome-scale metabolic model of Enterococcus faecalis B3286, version 2.01. It holds 7 reactions and 6 genes.

1. 4-hydroxy-tetrahydrodipicolinate synthase (4HTHDS)
   L-Aspartate 4-semialdehyde + Pyruvate <-> 4-hydroxy-tetrahydrodipicolinate + H2O + H+  (cytosol)
   Genes: 1157397.3.1196.peg

2. 4-hydroxy-tetrahydrodipicolinate reductase (4HTHDR)
   4-hydroxy-tetrahydrodipicolinate + H+ + NADH <-> H2O + NAD+ + 2,3,4,5-Tetrahydrodipicolinate  (cytosol)
   Genes: 1157397.3.1554.peg

3. L,L-diaminopimelate aminotransferase (irreversible) (26DAPLLATi)
   L-glutamate + H2O + H+ + 2,3,4,5-Tetrahydrodipicolinate -> LL-2,6-Diaminoheptanedioate + 2-Oxoglutarate  (cytosol)
   Genes: 1157397.3.1148.peg

4. diaminopimelate epimerase (DAPE), EC 5.1.1.7
   LL-2,6-Diaminoheptanedioate <-> meso-2,6-Diaminoheptanedioate  (cytosol)
   Genes: SQ1_RS06410

5. Acetyl-L,L-diaminopimelate aminotransferase (ACEDIPIT), EC 2.6.1.-
   2-Oxoglutarate + N6-Acetyl-LL-2,6-diaminoheptanedioate <-> N Acetyl L 2 amino 6 oxopimelate + L-glutamate  (cytosol)
   Genes: 1157397.3.1149.peg

6. N-acetyl-L,L-diaminopimelate deacetylase irreversible (DAPDAi)
   H2O + N6-Acetyl-LL-2,6-diaminoheptanedioate -> LL-2,6-Diaminoheptanedioate + Acetate  (cytosol)
   Genes: 1157397.3.496_17.peg

7. lysine decarboxylase (LYSDC), EC 4.1.1.18
   H+ + L-lysine -> 1,5-Diaminopentane + CO2  (cytosol)